Fatty acid activation (cytosolic) in Homo sapiens
Subsystem of blankName (saracardoso/Metabolic_Models), a genome-scale metabolic model of Homo sapiens. It holds 67 reactions and 17 genes.

- AMP + butyryl-CoA + PPi ⇌ ATP + butyrate + CoA in the cytosol. MAR00156 (EC 6.2.1.2), encoded by ACSM3 or ACSM2B or ACSM1 or ACSM5 or ACSM2A or ACSM4. KEGG R01176; MetaNetX MNXR106508.
- AMP + pentanoyl-CoA + PPi ⇌ ATP + CoA + valeric acid in the cytosol. MAR00165 (EC 6.2.1.2), encoded by ACSM3 or ACSM2B or ACSM1 or ACSM5 or ACSM2A or ACSM4.
- AMP + hexanoyl-CoA + PPi ⇌ ATP + CoA + hexanoic acid in the cytosol. MAR00168 (EC 6.2.1.2), encoded by ACSM3 or ACSM2B or ACSM1 or ACSM5 or ACSM2A or ACSM4.
- AMP + heptanoyl-CoA + PPi ⇌ ATP + CoA + heptylic acid in the cytosol. MAR00171 (EC 6.2.1.2), encoded by ACSM3 or ACSM2B or ACSM1 or ACSM5 or ACSM2A or ACSM4.
- AMP + octanoyl-CoA + PPi ⇌ ATP + CoA + octanoic acid in the cytosol. MAR00174 (EC 6.2.1.2), encoded by ACSM3 or ACSM2B or ACSM1 or ACSM5 or ACSM2A or ACSM4.
- AMP + nonanoyl-CoA + PPi → ATP + CoA + nonanoic acid in the cytosol. MAR00177 (EC 6.2.1.2), encoded by ACSM3 or ACSM2B or ACSM1 or ACSM5 or ACSM2A or ACSM4. Closed in the default model.
- AMP + decanoyl-CoA + PPi ⇌ ATP + CoA + decanoic acid in the cytosol. MAR00180 (EC 6.2.1.2), encoded by ACSM3 or ACSM2B or ACSM1 or ACSM5 or ACSM2A or ACSM4.
- AMP + PPi + undecanoyl-CoA → ATP + CoA + undecylic acid in the cytosol. MAR00184 (EC 6.2.1.2), encoded by ACSM3 or ACSM2B or ACSM1 or ACSM5 or ACSM2A or ACSM4. Closed in the default model.
- AMP + lauroyl-CoA + PPi → ATP + CoA + lauric acid in the cytosol. MAR00188 (EC 6.2.1.3), encoded by ACSL4 or ACSBG1 or ACSL3 or ACSBG2 or SLC27A2 or ACSL1 or ACSL6 or ACSL5 or MEIKIN. Closed in the default model.
- AMP + PPi + tridecanoyl-CoA ⇌ ATP + CoA + tridecylic acid in the cytosol. MAR00192 (EC 6.2.1.3), encoded by ACSL4 or ACSBG1 or ACSL3 or ACSBG2 or SLC27A2 or ACSL1 or ACSL6 or ACSL5 or MEIKIN.
- AMP + myristoyl-CoA + PPi ⇌ ATP + CoA + myristic acid in the cytosol. MAR00196 (EC 6.2.1.3), encoded by ACSL4 or ACSBG1 or ACSL3 or ACSBG2 or SLC27A2 or ACSL1 or ACSL6 or ACSL5 or MEIKIN. MetaNetX MNXR99145.
- (9E)-tetradecenoic acid + ATP + CoA ⇌ (9E)-tetradecenoyl-CoA + AMP + PPi in the cytosol. MAR00200 (EC 6.2.1.3), encoded by ACSL4 or ACSBG1 or ACSL3 or ACSBG2 or SLC27A2 or ACSL1 or ACSL6 or ACSL5 or MEIKIN.
- (7Z)-tetradecenoic acid + ATP + CoA ⇌ (7Z)-tetradecenoyl-CoA + AMP + PPi in the cytosol. MAR00204 (EC 6.2.1.3), encoded by ACSL4 or ACSBG1 or ACSL3 or ACSBG2 or SLC27A2 or ACSL1 or ACSL6 or ACSL5 or MEIKIN.
- 5-tetradecenoyl-CoA + AMP + PPi ⇌ ATP + CoA + physeteric acid in the cytosol. MAR00209 (EC 6.2.1.3), encoded by ACSL4 or ACSBG1 or ACSL3 or ACSBG2 or SLC27A2 or ACSL1 or ACSL6 or ACSL5 or MEIKIN.
- AMP + pentadecanoyl-CoA + PPi ⇌ ATP + CoA + pentadecylic acid in the cytosol. MAR00213 (EC 6.2.1.3), encoded by ACSL4 or ACSBG1 or ACSL3 or ACSBG2 or SLC27A2 or ACSL1 or ACSL6 or ACSL5 or MEIKIN. MetaNetX MNXR99150.
- AMP + palmitoyl-CoA + PPi ⇌ ATP + CoA + palmitate in the cytosol. MAR00217 (EC 6.2.1.3), encoded by ACSL4 or ACSBG1 or ACSL3 or ACSBG2 or SLC27A2 or ACSL1 or ACSL6 or ACSL5 or MEIKIN. PMID 8584017, 10548543, 17379924, 17681178, 10548543. KEGG R01280; MetaNetX MNXR99153.
- AMP + palmitoleoyl-CoA + PPi → ATP + CoA + palmitolate in the cytosol. MAR00226 (EC 6.2.1.3), encoded by ACSL4 or ACSBG1 or ACSL3 or ACSBG2 or SLC27A2 or ACSL1 or ACSL6 or ACSL5 or MEIKIN. PMID 8584017, 9784915, 10479480. Closed in the default model.
- 7-hexadecenoyl-CoA + AMP + PPi ⇌ 7-palmitoleic acid + ATP + CoA in the cytosol. MAR00233 (EC 6.2.1.3), encoded by ACSL4 or ACSBG1 or ACSL3 or ACSBG2 or SLC27A2 or ACSL1 or ACSL6 or ACSL5 or MEIKIN.
- AMP + heptadecanoyl-CoA + PPi ⇌ ATP + CoA + margaric acid in the cytosol. MAR00237 (EC 6.2.1.3), encoded by ACSL4 or ACSBG1 or ACSL3 or ACSBG2 or SLC27A2 or ACSL1 or ACSL6 or ACSL5 or MEIKIN.
- (10Z)-heptadecenoic acid + ATP + CoA ⇌ (10Z)-heptadecenoyl-CoA + AMP + PPi in the cytosol. MAR00241 (EC 6.2.1.3), encoded by ACSL4 or ACSBG1 or ACSL3 or ACSBG2 or SLC27A2 or ACSL1 or ACSL6 or ACSL5 or MEIKIN.
- 9-heptadecenoyl-CoA + AMP + PPi ⇌ 9-heptadecylenic acid + ATP + CoA in the cytosol. MAR00245 (EC 6.2.1.3), encoded by ACSL4 or ACSBG1 or ACSL3 or ACSBG2 or SLC27A2 or ACSL1 or ACSL6 or ACSL5 or MEIKIN.
- AMP + PPi + stearoyl-CoA ⇌ ATP + CoA + stearate in the cytosol. MAR00249 (EC 6.2.1.3), encoded by ACSL4 or ACSBG1 or ACOT2 or ACSL3 or ACSBG2 or SLC27A2 or ACSL1 or ACSL6 or ACOT4 or ACSL5 or MEIKIN. PMID 8584017.
- (13Z)-octadecenoic acid + ATP + CoA ⇌ (13Z)-octadecenoyl-CoA + AMP + PPi in the cytosol. MAR00255 (EC 6.2.1.3), encoded by ACSL4 or ACSBG1 or ACSL3 or ACSBG2 or SLC27A2 or ACSL1 or ACSL6 or ACSL5 or MEIKIN.
- (13Z)-octadecenoyl-CoA + AMP + PPi ⇌ (7Z)-octadecenoic acid + ATP + CoA in the cytosol. MAR00271 (EC 6.2.1.3), encoded by ACSL4 or ACSBG1 or ACSL3 or ACSBG2 or SLC27A2 or ACSL1 or ACSL6 or ACSL5 or MEIKIN.
- AMP + cis-vaccenoyl-CoA + PPi ⇌ ATP + cis-vaccenic acid + CoA in the cytosol. MAR00259 (EC 6.2.1.3), encoded by ACSL4 or ACSBG1 or ACSL3 or ACSBG2 or SLC27A2 or ACSL1 or ACSL6 or ACSL5 or MEIKIN.
- ATP + CoA + oleate → AMP + oleoyl-CoA + PPi in the cytosol. MAR00263 (EC 6.2.1.3), encoded by ACSL4 or ACSBG1 or ACSL3 or ACSBG2 or SLC27A2 or ACSL1 or ACSL6 or ACSL5 or MEIKIN. PMID 8584017. MetaNetX MNXR99168. Closed in the default model.
- (9E)-octadecenoyl-CoA + AMP + PPi → ATP + CoA + elaidate in the cytosol. MAR00267 (EC 6.2.1.3), encoded by ACSL4 or ACSBG1 or ACSL3 or ACSBG2 or SLC27A2 or ACSL1 or ACSL6 or ACSL5 or MEIKIN. Closed in the default model.
- (6Z,9Z)-octadecadienoic acid + ATP + CoA ⇌ (6Z,9Z)-octadecadienoyl-CoA + AMP + PPi in the cytosol. MAR00275 (EC 6.2.1.3), encoded by ACSL4 or ACSBG1 or ACSL3 or ACSBG2 or SLC27A2 or ACSL1 or ACSL6 or ACSL5 or MEIKIN.
- AMP + nonadecanoyl-CoA + PPi ⇌ ATP + CoA + nonadecylic acid in the cytosol. MAR00279 (EC 6.2.1.3), encoded by ACSL4 or ACSBG1 or ACSL3 or ACSBG2 or SLC27A2 or ACSL1 or ACSL6 or ACSL5 or MEIKIN.
- AMP + eicosanoyl-CoA + PPi → ATP + CoA + eicosanoate in the cytosol. MAR00283 (EC 6.2.1.3), encoded by ACSL4 or ACSBG1 or ACSL3 or ACSBG2 or SLC27A2 or ACSL1 or ACSL6 or ACSL5 or MEIKIN. Rhea 46211, 46208; MetaNetX MNXR99181. Closed in the default model.
- (13Z)-eicosenoic acid + ATP + CoA ⇌ (13Z)-eicosenoyl-CoA + AMP + PPi in the cytosol. MAR00289 (EC 6.2.1.3), encoded by ACSL4 or ACSBG1 or ACSL3 or ACSBG2 or SLC27A2 or ACSL1 or ACSL6 or ACSL5 or MEIKIN.
- (11Z)-eicosenoyl-CoA + AMP + PPi ⇌ ATP + cis-gondoic acid + CoA in the cytosol. MAR00293 (EC 6.2.1.3), encoded by ACSL4 or ACSBG1 or ACSL3 or ACSBG2 or SLC27A2 or ACSL1 or ACSL6 or ACSL5 or MEIKIN.
- 9-eicosenoic acid + ATP + CoA ⇌ 9-eicosenoyl-CoA + AMP + PPi in the cytosol. MAR00297 (EC 6.2.1.3), encoded by ACSL4 or ACSBG1 or ACSL3 or ACSBG2 or SLC27A2 or ACSL1 or ACSL6 or ACSL5 or MEIKIN.
- (8Z,11Z)-eicosadienoyl-CoA + AMP + PPi ⇌ 8,11-eicosadienoic acid + ATP + CoA in the cytosol. MAR00301 (EC 6.2.1.3), encoded by ACSL4 or ACSBG1 or ACSL3 or ACSBG2 or SLC27A2 or ACSL1 or ACSL6 or ACSL5 or MEIKIN.
- (5Z,8Z,11Z)-eicosatrienoyl-CoA + AMP + PPi ⇌ ATP + CoA + mead acid in the cytosol. MAR00305 (EC 6.2.1.3), encoded by ACSL4 or ACSBG1 or ACSL3 or ACSBG2 or SLC27A2 or ACSL1 or ACSL6 or ACSL5 or MEIKIN.
- AMP + heneicosanoyl-CoA + PPi ⇌ ATP + CoA + henicosanoic acid in the cytosol. MAR00309 (EC 6.2.1.3), encoded by ACSL4 or ACSBG1 or ACSL3 or ACSBG2 or SLC27A2 or ACSL1 or ACSL6 or ACSL5 or MEIKIN.
- AMP + docosanoyl-CoA + PPi → ATP + behenic acid + CoA in the cytosol. MAR00313 (EC 6.2.1.3), encoded by ACSL4 or ACSBG1 or ACSL3 or ACSBG2 or SLC27A2 or ACSL1 or ACSL6 or ACSL5 or MEIKIN. Closed in the default model.
- (13Z)-docosenoyl-CoA + AMP + PPi ⇌ ATP + cis-erucic acid + CoA in the cytosol. MAR00319 (EC 6.2.1.3), encoded by ACSL4 or ACSBG1 or ACSL3 or ACSBG2 or SLC27A2 or ACSL1 or ACSL6 or ACSL5 or MEIKIN.
- (11Z)-docosenoyl-CoA + AMP + PPi ⇌ ATP + cis-cetoleic acid + CoA in the cytosol. MAR00323 (EC 6.2.1.3), encoded by ACSL4 or ACSBG1 or ACSL3 or ACSBG2 or SLC27A2 or ACSL1 or ACSL6 or ACSL5 or MEIKIN.
- AMP + PPi + tricosanoyl-CoA ⇌ ATP + CoA + tricosanoic acid in the cytosol. MAR00327 (EC 6.2.1.3), encoded by ACSL4 or ACSBG1 or ACSL3 or ACSBG2 or SLC27A2 or ACSL1 or ACSL6 or ACSL5 or MEIKIN.
- AMP + PPi + tetracosanoyl-CoA ⇌ ATP + CoA + lignocerate in the cytosol. MAR00331 (EC 6.2.1.3), encoded by ACSL4 or ACSBG1 or ACSL3 or ACSBG2 or SLC27A2 or ACSL1 or ACSL6 or ACSL5 or MEIKIN.
- (15Z)-tetracosenoyl-CoA + AMP + PPi ⇌ ATP + CoA + nervonic acid in the cytosol. MAR00337 (EC 6.2.1.3), encoded by ACSL4 or ACSBG1 or ACSL3 or ACSBG2 or SLC27A2 or ACSL1 or ACSL6 or ACSL5 or MEIKIN.
- AMP + hexacosanoyl-CoA + PPi ⇌ ATP + cerotic acid + CoA in the cytosol. MAR00341 (EC 6.2.1.3), encoded by ACSL4 or ACSBG1 or ACSL3 or ACSBG2 or SLC27A2 or ACSL1 or ACSL6 or ACSL5 or MEIKIN.
- AMP + hexacosenoyl-CoA + PPi ⇌ ATP + CoA + ximenic acid in the cytosol. MAR00345 (EC 6.2.1.3), encoded by ACSL4 or ACSBG1 or ACSL3 or ACSBG2 or SLC27A2 or ACSL1 or ACSL6 or ACSL5 or MEIKIN.
- AMP + linolenoyl-CoA + PPi ⇌ ATP + CoA + linolenate in the cytosol. MAR00349 (EC 6.2.1.3), encoded by ACSL4 or ACSBG1 or ACSL3 or ACSBG2 or SLC27A2 or ACSL1 or ACSL6 or ACSL5 or MEIKIN.
- (6Z,9Z,12Z,15Z)-octadecatetraenoyl-CoA + AMP + PPi ⇌ ATP + CoA + stearidonic acid in the cytosol. MAR00353 (EC 6.2.1.3), encoded by ACSL4 or ACSBG1 or ACSL3 or ACSBG2 or SLC27A2 or ACSL1 or ACSL6 or ACSL5 or MEIKIN.
- (8Z,11Z,14Z,17Z)-eicosatetraenoyl-CoA + AMP + PPi ⇌ ATP + CoA + omega-3-arachidonic acid in the cytosol. MAR00357 (EC 6.2.1.3), encoded by ACSL4 or ACSBG1 or ACSL3 or ACSBG2 or SLC27A2 or ACSL1 or ACSL6 or ACSL5 or MEIKIN.
- (5Z,8Z,11Z,14Z,17Z)-eicosapentaenoyl-CoA + AMP + PPi → ATP + CoA + EPA in the cytosol. MAR00361 (EC 6.2.1.3), encoded by ACSL4 or ACSBG1 or ACSL3 or ACSBG2 or SLC27A2 or ACSL1 or ACSL6 or ACSL5 or MEIKIN. PMID 10479480, 9784915, 10479480, 9784915. Closed in the default model.
- (7Z,10Z,13Z,16Z,19Z)-docosapentaenoyl-CoA + AMP + PPi ⇌ ATP + CoA + DPA in the cytosol. MAR00365 (EC 6.2.1.3), encoded by ACSL4 or ACSBG1 or ACSL3 or ACSBG2 or SLC27A2 or ACSL1 or ACSL6 or ACSL5 or MEIKIN.
- (9Z,12Z,15Z,18Z,21Z)-TPA + ATP + CoA ⇌ (9Z,12Z,15Z,18Z,21Z)-tetracosapentaenoyl-CoA + AMP + PPi in the cytosol. MAR00369 (EC 6.2.1.3), encoded by ACSL4 or ACSBG1 or ACSL3 or ACSBG2 or SLC27A2 or ACSL1 or ACSL6 or ACSL5 or MEIKIN.
- (6Z,9Z,12Z,15Z,18Z,21Z)-THA + ATP + CoA ⇌ (6Z,9Z,12Z,15Z,18Z,21Z)-tetracosahexaenoyl-CoA + AMP + PPi in the cytosol. MAR00373 (EC 6.2.1.3), encoded by ACSL4 or ACSBG1 or ACSL3 or ACSBG2 or SLC27A2 or ACSL1 or ACSL6 or ACSL5 or MEIKIN. PMID 9784915, 9784915.
- (4Z,7Z,10Z,13Z,16Z,19Z)-docosahexaenoyl-CoA + AMP + PPi ⇌ ATP + CoA + DHA in the cytosol. MAR00377 (EC 6.2.1.3), encoded by ACSL4 or ACSBG1 or ACSL3 or ACSBG2 or SLC27A2 or ACSL1 or ACSL6 or ACSL5 or MEIKIN.
- (11Z,14Z,17Z)-eicosatrienoic acid + ATP + CoA ⇌ (11Z,14Z,17Z)-eicosatrienoyl-CoA + AMP + PPi in the cytosol. MAR00381 (EC 6.2.1.3), encoded by ACSL4 or ACSBG1 or ACSL3 or ACSBG2 or SLC27A2 or ACSL1 or ACSL6 or ACSL5 or MEIKIN.
- 13,16,19-docosatrienoic acid + ATP + CoA ⇌ 13,16,19-docosatrienoyl-CoA + AMP + PPi in the cytosol. MAR00385 (EC 6.2.1.3), encoded by ACSL4 or ACSBG1 or ACSL3 or ACSBG2 or SLC27A2 or ACSL1 or ACSL6 or ACSL5 or MEIKIN.
- 10,13,16,19-docosatetraenoic acid + ATP + CoA ⇌ 10,13,16,19-docosatetraenoyl-CoA + AMP + PPi in the cytosol. MAR00389 (EC 6.2.1.3), encoded by ACSL4 or ACSBG1 or ACSL3 or ACSBG2 or SLC27A2 or ACSL1 or ACSL6 or ACSL5 or MEIKIN.
- 12,15,18,21-tetracosatetraenoic acid + ATP + CoA ⇌ 12,15,18,21-tetracosatetraenoyl-CoA + AMP + PPi in the cytosol. MAR00393 (EC 6.2.1.3), encoded by ACSL4 or ACSBG1 or ACSL3 or ACSBG2 or SLC27A2 or ACSL1 or ACSL6 or ACSL5 or MEIKIN.
- AMP + linoleoyl-CoA + PPi → ATP + CoA + linoleate in the cytosol. MAR00397 (EC 6.2.1.3), encoded by ACSL4 or ACSBG1 or ACSL3 or ACSBG2 or SLC27A2 or ACSL1 or ACSL6 or ACSL5 or MEIKIN. PMID 8584017. MetaNetX MNXR99175. Closed in the default model.
- AMP + gamma-linolenoyl-CoA + PPi ⇌ ATP + CoA + gamma-linolenate in the cytosol. MAR00401 (EC 6.2.1.3), encoded by ACSL4 or ACSBG1 or ACSL3 or ACSBG2 or SLC27A2 or ACSL1 or ACSL6 or ACSL5 or MEIKIN. PMID 8584017.
- AMP + dihomo-gamma-linolenoyl-CoA + PPi ⇌ ATP + CoA + dihomo-gamma-linolenate in the cytosol. MAR00405 (EC 6.2.1.3), encoded by ACSL4 or ACSBG1 or ACSL3 or ACSBG2 or SLC27A2 or ACSL1 or ACSL6 or ACSL5 or MEIKIN.
- AMP + arachidonyl-CoA + PPi → arachidonate + ATP + CoA in the cytosol. MAR00409 (EC 6.2.1.3), encoded by ACSL4 or ACSBG1 or ACSL3 or ACSBG2 or SLC27A2 or ACSL1 or ACSL6 or ACSL5 or MEIKIN. PMID 8584017, 12525535, 11889465. KEGG R01598; MetaNetX MNXR99183. Closed in the default model.
- (7Z,10Z,13Z,16Z)-docosatetraenoyl-CoA + AMP + PPi ⇌ adrenic acid + ATP + CoA in the cytosol. MAR00413 (EC 6.2.1.3), encoded by ACSL4 or ACSBG1 or ACSL3 or ACSBG2 or SLC27A2 or ACSL1 or ACSL6 or ACSL5 or MEIKIN.
- (9Z,12Z,15Z,18Z)-TTA + ATP + CoA ⇌ (9Z,12Z,15Z,18Z)-tetracosatetraenoyl-CoA + AMP + PPi in the cytosol. MAR00417 (EC 6.2.1.3), encoded by ACSL4 or ACSBG1 or ACSL3 or ACSBG2 or SLC27A2 or ACSL1 or ACSL6 or ACSL5 or MEIKIN.
- (6Z,9Z,12Z,15Z,18Z)-TPA + ATP + CoA ⇌ (6Z,9Z,12Z,15Z,18Z)-tetracosapentaenoyl-CoA + AMP + PPi in the cytosol. MAR00421 (EC 6.2.1.3), encoded by ACSL4 or ACSBG1 or ACSL3 or ACSBG2 or SLC27A2 or ACSL1 or ACSL6 or ACSL5 or MEIKIN. PMID 10479480, 9784915, 10479480, 9784915.
- (4Z,7Z,10Z,13Z,16Z)-DPA + ATP + CoA ⇌ (4Z,7Z,10Z,13Z,16Z)-docosapentaenoyl-CoA + AMP + PPi in the cytosol. MAR00425 (EC 6.2.1.3), encoded by ACSL4 or ACSBG1 or ACSL3 or ACSBG2 or SLC27A2 or ACSL1 or ACSL6 or ACSL5 or MEIKIN.
- (11Z,14Z)-eicosadienoic acid + ATP + CoA ⇌ (11Z,14Z)-eicosadienoyl-CoA + AMP + PPi in the cytosol. MAR00429 (EC 6.2.1.3), encoded by ACSL4 or ACSBG1 or ACSL3 or ACSBG2 or SLC27A2 or ACSL1 or ACSL6 or ACSL5 or MEIKIN.
- (13Z,16Z)-docosadienoic acid + ATP + CoA ⇌ (13Z,16Z)-docosadienoyl-CoA + AMP + PPi in the cytosol. MAR00433 (EC 6.2.1.3), encoded by ACSL4 or ACSBG1 or ACSL3 or ACSBG2 or SLC27A2 or ACSL1 or ACSL6 or ACSL5 or MEIKIN.
- 10,13,16-docosatrienoyl-CoA + AMP + PPi ⇌ 10,13,16-docosatriynoic acid + ATP + CoA in the cytosol. MAR00437 (EC 6.2.1.3), encoded by ACSL4 or ACSBG1 or ACSL3 or ACSBG2 or SLC27A2 or ACSL1 or ACSL6 or ACSL5 or MEIKIN.

Genes: ACSM3, ACSM2B, ACSM1, ACSM5, ACSM2A, ACSM4, ACSL4, ACSBG1, ACSL3, ACSBG2, SLC27A2, ACSL1, ACSL6, ACSL5, MEIKIN, ACOT2, ACOT4